Glycerophospholipid metabolism in Buchnera aphidicola str. Ua (Uroleucon ambrosiae)
Subsystem of KBase model GCF_000225465.1, a genome-scale metabolic model of Buchnera aphidicola str. Ua (Uroleucon ambrosiae). It holds 6 reactions.
The model file names no subsystems; reactions are grouped by the subsystem or pathway that their identifiers have in BiGG, VMH, KEGG or MetaCyc, so a group may be only a fragment of its pathway.

- NADPH + H+ + Glycerone-phosphate => NADP + Glycerol-3-phosphate in the cytosol. sn-Glycerol-3-phosphate:NADP+ 2-oxidoreductase (EC 1.1.1.94), no gene assigned.
- H+ + Glycerol-3-phosphate + Aminoethanol => H2O + Glycerophosphoethanolamine in the cytosol. sn-Glycero-3-phosphoethanolamine glycerophosphohydrolase (EC 3.1.4.2, 3.1.4.46), no gene assigned.
- H+ + Glycerophosphoethanolamine + octadecenoate => H2O + L-2-Lysophosphatidylethanolamine in the cytosol. Lysophospholipase L1 (2-acylglycerophosphoethanolamine, n-C18:1) (periplasm) (EC 3.1.1.5), no gene assigned.
- 3 H+ + ocdca + L-2-Lysophosphatidylethanolamine => H2O + phosphatidylethanolamine dioctadecanoyl in the cytosol. Phospholipase A2 (phosphatidylethanolamine, n-C18:0) (periplasm) (EC 3.1.1.4), no gene assigned.
- Glycerol + cardiolipin tetraoctadecanoyl => 2 Phosphatidylglycerol dioctadecanoyl in the cytosol. cardiolipin synthase (periplasmic, n-C18:0), no gene assigned.
- 1,2-dioctadecanoyl-sn-glycerol 3-phosphate + Phosphatidylglycerol dioctadecanoyl => H2O + cardiolipin tetraoctadecanoyl in the cytosol. cardiolipin hydrolase (periplasm, n-C18:0), no gene assigned.